Transport, extracellular in an organism or community that the file does not name (part 7 of 9)
Subsystem of HMR_ecModel (SysBioChalmers/EnzymeConstrained_humanModels), a genome-scale metabolic model of an organism or community that the file does not name. It holds 2174 reactions.
The model file names no subsystems; reactions are grouped by the subsystem or pathway that their identifiers have in BiGG, VMH, KEGG or MetaCyc, so a group may be only a fragment of its pathway.

reaction | equation | compartment | EC | gene rule | PMID
(reversible) | acetoacetate [extracellular] + pyruvate [cytosol] → acetoacetate [cytosol] + pyruvate [extracellular] | several | - | - | -
HMR_6046 | acetoacetate [cytosol] + butyrate [extracellular] → acetoacetate [extracellular] + butyrate [cytosol] | several | - | - | -
HMR_6025 | acetoacetate [extracellular] + AKG [cytosol] → acetoacetate [cytosol] + AKG [extracellular] | several | - | - | -
(reversible) | acetate [extracellular] + acetoacetate [cytosol] → acetate [cytosol] + acetoacetate [extracellular] | several | - | - | -
HMR_6032 | acetate [cytosol] + propanoate [extracellular] → acetate [extracellular] + propanoate [cytosol] | several | - | - | -
HMR_6022 | acetate [extracellular] + AKG [cytosol] → acetate [cytosol] + AKG [extracellular] | several | - | - | -
HMR_6034 | acetate [cytosol] + butyrate [extracellular] → acetate [extracellular] + butyrate [cytosol] | several | - | - | -
HMR_6033 | acetate [extracellular] + L-lactate [cytosol] → acetate [cytosol] + L-lactate [extracellular] | several | - | - | -
HMR_6035 | acetate [cytosol] + retinoate [extracellular] → acetate [extracellular] + retinoate [cytosol] | several | - | - | -
(reversible) | acetate [extracellular] + pyruvate [cytosol] → acetate [cytosol] + pyruvate [extracellular] | several | - | - | -
(reversible) | acetate [cytosol] + AKG [extracellular] → acetate [extracellular] + AKG [cytosol] | several | - | - | -
(reversible) | acetate [extracellular] + formate [cytosol] → acetate [cytosol] + formate [extracellular] | several | - | - | -
(reversible) | acetate [cytosol] + L-lactate [extracellular] → acetate [extracellular] + L-lactate [cytosol] | several | - | - | -
(reversible) | acetate [extracellular] + propanoate [cytosol] → acetate [cytosol] + propanoate [extracellular] | several | - | - | -
HMR_6024 | AKG [cytosol] + propanoate [extracellular] → AKG [extracellular] + propanoate [cytosol] | several | - | - | -
HMR_4933 | AKG [extracellular] + Na+ [extracellular] → AKG [cytosol] + Na+ [cytosol] | several | - | - | -
HMR_9588 | AKG [cytosol] + cimetidine [extracellular] → AKG [extracellular] + cimetidine [cytosol] | several | - | - | -
HMR_5992 | AKG [extracellular] + 3 Na+ [extracellular] → AKG [cytosol] + 3 Na+ [cytosol] | several | - | - | -
HMR_6014 | AKG [cytosol] + pyruvate [extracellular] → AKG [extracellular] + pyruvate [cytosol] | several | - | - | -
(reversible) | AKG [extracellular] + pyruvate [cytosol] → AKG [cytosol] + pyruvate [extracellular] | several | - | - | -
HMR_6023 | AKG [cytosol] + formate [extracellular] → AKG [extracellular] + formate [cytosol] | several | - | - | -
(reversible) | AKG [extracellular] + formate [cytosol] → AKG [cytosol] + formate [extracellular] | several | - | - | -
HMR_6026 | AKG [cytosol] + L-lactate [extracellular] → AKG [extracellular] + L-lactate [cytosol] | several | - | - | -
(reversible) | AKG [extracellular] + propanoate [cytosol] → AKG [cytosol] + propanoate [extracellular] | several | - | - | -
HMR_6027 | AKG [cytosol] + butyrate [extracellular] → AKG [extracellular] + butyrate [cytosol] | several | - | - | -
(reversible) | acetoacetate [cytosol] + AKG [extracellular] → acetoacetate [extracellular] + AKG [cytosol] | several | - | - | -
(reversible) | acetoacetate [extracellular] + formate [cytosol] → acetoacetate [cytosol] + formate [extracellular] | several | - | - | -
(reversible) | acetoacetate [cytosol] + L-lactate [extracellular] → acetoacetate [extracellular] + L-lactate [cytosol] | several | - | - | -
(reversible) | acetoacetate [extracellular] + propanoate [cytosol] → acetoacetate [cytosol] + propanoate [extracellular] | several | - | - | -
HMR_6037 | formate [cytosol] + propanoate [extracellular] → formate [extracellular] + propanoate [cytosol] | several | - | - | -
HMR_6038 | formate [extracellular] + L-lactate [cytosol] → formate [cytosol] + L-lactate [extracellular] | several | - | - | -
HMR_6016 | formate [cytosol] + pyruvate [extracellular] → formate [extracellular] + pyruvate [cytosol] | several | - | - | -
HMR_6039 | butyrate [cytosol] + formate [extracellular] → butyrate [extracellular] + formate [cytosol] | several | - | - | -
HMR_6048 | butyrate [extracellular] + L-lactate [cytosol] → butyrate [cytosol] + L-lactate [extracellular] | several | - | - | -
HMR_6019 | butyrate [cytosol] + pyruvate [extracellular] → butyrate [extracellular] + pyruvate [cytosol] | several | - | - | -
(reversible) | butyrate [extracellular] + pyruvate [cytosol] → butyrate [cytosol] + pyruvate [extracellular] | several | - | - | -
HMR_6043 | butyrate [cytosol] + propanoate [extracellular] → butyrate [extracellular] + propanoate [cytosol] | several | - | - | -
(reversible) | butyrate [extracellular] + formate [cytosol] → butyrate [cytosol] + formate [extracellular] | several | - | - | -
HMR_6051 | butyrate [cytosol] + retinoate [extracellular] → butyrate [extracellular] + retinoate [cytosol] | several | - | - | -
(reversible) | butyrate [extracellular] + propanoate [cytosol] → butyrate [cytosol] + propanoate [extracellular] | several | - | - | -
(reversible) | AKG [extracellular] + butyrate [cytosol] → AKG [cytosol] + butyrate [extracellular] | several | - | - | -
HMR_6028 | AKG [cytosol] + retinoate [extracellular] → AKG [extracellular] + retinoate [cytosol] | several | - | - | -
(reversible) | AKG [extracellular] + L-lactate [cytosol] → AKG [cytosol] + L-lactate [extracellular] | several | - | - | -
HMR 9623 | AKG [cytosol] + dehydroepiandrosterone sulfate [extracellular] → AKG [extracellular] + dehydroepiandrosterone sulfate [cytosol] | several | - | - | -
(reversible) | AKG [extracellular] + retinoate [cytosol] → AKG [cytosol] + retinoate [extracellular] | several | - | - | -
HMR 9624 | AKG [cytosol] + estrone 3-sulfate [extracellular] → AKG [extracellular] + estrone 3-sulfate [cytosol] | several | - | - | -
(reversible) | 2-hydroxybutyrate [extracellular] + AKG [cytosol] → 2-hydroxybutyrate [cytosol] + AKG [extracellular] | several | - | - | -
HMR_6040 | formate [cytosol] + retinoate [extracellular] → formate [extracellular] + retinoate [cytosol] | several | - | - | -
(reversible) | formate [extracellular] + pyruvate [cytosol] → formate [cytosol] + pyruvate [extracellular] | several | - | - | -
HMR_8670 | 2 chloride [extracellular] + formate [cytosol] → 2 chloride [cytosol] + formate [extracellular] | several | - | - | -
(reversible) | formate [extracellular] + propanoate [cytosol] → formate [cytosol] + propanoate [extracellular] | several | - | - | -
(reversible) | formate [cytosol] + L-lactate [extracellular] → formate [extracellular] + L-lactate [cytosol] | several | - | - | -
(reversible) | formate [extracellular] + retinoate [cytosol] → formate [cytosol] + retinoate [extracellular] | several | - | - | -
HMR_6044 | propanoate [cytosol] + retinoate [extracellular] → propanoate [extracellular] + retinoate [cytosol] | several | - | - | -
HMR_6042 | L-lactate [cytosol] + propanoate [extracellular] → L-lactate [extracellular] + propanoate [cytosol] | several | - | - | -
HMR_5998 | H+ [extracellular] + L-lactate [extracellular] → H+ [cytosol] + L-lactate [cytosol] | several | - | - | -
HMR_6018 | L-lactate [cytosol] + pyruvate [extracellular] → L-lactate [extracellular] + pyruvate [cytosol] | several | - | - | -
HMR_8515 | L-lactate [extracellular] + Na+ [extracellular] → L-lactate [cytosol] + Na+ [cytosol] | several | - | - | -
HMR_6049 | L-lactate [cytosol] + retinoate [extracellular] → L-lactate [extracellular] + retinoate [cytosol] | several | - | - | -
(reversible) | L-lactate [extracellular] + pyruvate [cytosol] → L-lactate [cytosol] + pyruvate [extracellular] | several | - | - | -
HMR 9622 | L-lactate [cytosol] + urate [extracellular] → L-lactate [extracellular] + urate [cytosol] | several | - | - | -
(reversible) | L-lactate [extracellular] + propanoate [cytosol] → L-lactate [cytosol] + propanoate [extracellular] | several | - | - | -
(reversible) | propanoate [extracellular] + pyruvate [cytosol] → propanoate [cytosol] + pyruvate [extracellular] | several | - | - | -
HMR_6017 | propanoate [cytosol] + pyruvate [extracellular] → propanoate [extracellular] + pyruvate [cytosol] | several | - | - | -
(reversible) | propanoate [extracellular] + retinoate [cytosol] → propanoate [cytosol] + retinoate [extracellular] | several | - | - | -
(reversible) | retinoate [extracellular] → retinoate [cytosol] | several | - | - | -
HMR_8721 | retinoate [cytosol] → retinoate [extracellular] | several | - | - | -
(reversible) | acetoacetate [extracellular] + retinoate [cytosol] → acetoacetate [cytosol] + retinoate [extracellular] | several | - | - | -
(reversible) | pyruvate [extracellular] + retinoate [cytosol] → pyruvate [cytosol] + retinoate [extracellular] | several | - | - | -
(reversible) | acetate [extracellular] + retinoate [cytosol] → acetate [cytosol] + retinoate [extracellular] | several | - | - | -
(reversible) | L-lactate [extracellular] + retinoate [cytosol] → L-lactate [cytosol] + retinoate [extracellular] | several | - | - | -
(reversible) | butyrate [extracellular] + retinoate [cytosol] → butyrate [cytosol] + retinoate [extracellular] | several | - | - | -
(reversible) | acetate [extracellular] + butyrate [cytosol] → acetate [cytosol] + butyrate [extracellular] | several | - | - | -
(reversible) | acetoacetate [extracellular] + butyrate [cytosol] → acetoacetate [cytosol] + butyrate [extracellular] | several | - | - | -
(reversible) | butyrate [cytosol] + L-lactate [extracellular] → butyrate [extracellular] + L-lactate [cytosol] | several | - | - | -
HMR_5446 | ATP [cytosol] + H2O [cytosol] + urate [cytosol] → ADP [cytosol] + Pi [cytosol] + urate [extracellular] | several | - | - | -
HMR_9198 | urate [extracellular] → urate [cytosol] | several | - | - | -
HMR_6530 | chloride [extracellular] + 2 sulfate [cytosol] → chloride [cytosol] + 2 sulfate [extracellular] | several | - | - | -
HMR_7699 | 2 Na+ [extracellular] + sulfate [extracellular] → 2 Na+ [cytosol] + sulfate [cytosol] | several | - | - | -
HMR_1913 | 2 ATP [cytosol] + 2 H2O [cytosol] + sulfate [cytosol] → 2 ADP [cytosol] + 2 Pi [cytosol] + sulfate [extracellular] | several | - | - | -
HMR_7700 | 3 Na+ [extracellular] + sulfate [extracellular] → 3 Na+ [cytosol] + sulfate [cytosol] | several | - | - | -
HMR_8736 | oxalate [cytosol] + 2 sulfate [extracellular] → oxalate [extracellular] + 2 sulfate [cytosol] | several | - | - | -
HMR_7902 | 2 HCO3- [cytosol] + oxalate [extracellular] → 2 HCO3- [extracellular] + oxalate [cytosol] | several | - | - | -
HMR_6531 | 2 chloride [extracellular] + oxalate [cytosol] → 2 chloride [cytosol] + oxalate [extracellular] | several | - | - | -
HMR_9590 | 2 H+ [extracellular] + sulfate [extracellular] → 2 H+ [cytosol] + sulfate [cytosol] | several | - | - | -
HMR_6532 | 2 chloride [extracellular] + HCO3- [cytosol] → 2 chloride [cytosol] + HCO3- [extracellular] | several | - | - | -
HMR_6533 | 2 chloride [extracellular] + hydroxide [cytosol] → 2 chloride [cytosol] + hydroxide [extracellular] | several | - | - | -
HMR_7682 | 5-formyl-THF [cytosol] + hydroxide [extracellular] → 5-formyl-THF [extracellular] + hydroxide [cytosol] | several | - | - | -
(reversible) | 5-formyl-THF [extracellular] + hydroxide [cytosol] → 5-formyl-THF [cytosol] + hydroxide [extracellular] | several | - | - | -
HMR_7683 | 5-methyl-THF [cytosol] + hydroxide [extracellular] → 5-methyl-THF [extracellular] + hydroxide [cytosol] | several | - | - | -
(reversible) | 5-methyl-THF [extracellular] → 5-methyl-THF [cytosol] | several | - | - | -
HMR_3916 | 5-methyl-THF [cytosol] → 5-methyl-THF [extracellular] | several | - | - | -
(reversible) | 5-methyl-THF [extracellular] + hydroxide [cytosol] → 5-methyl-THF [cytosol] + hydroxide [extracellular] | several | - | - | -
HMR_7684 | folate [cytosol] + hydroxide [extracellular] → folate [extracellular] + hydroxide [cytosol] | several | - | - | -
HMR_5007 | folate [extracellular] → folate [cytosol] | several | - | - | -
(reversible) | folate [extracellular] + hydroxide [cytosol] → folate [cytosol] + hydroxide [extracellular] | several | - | - | -
HMR_7685 | hydroxide [extracellular] + THF [cytosol] → hydroxide [cytosol] + THF [extracellular] | several | - | - | -
HMR_7686 | hydroxide [cytosol] + thiamin-P [extracellular] → hydroxide [extracellular] + thiamin-P [cytosol] | several | - | - | -
HMR_7687 | 3 hydroxide [extracellular] + thiamin-PPP [cytosol] → 3 hydroxide [cytosol] + thiamin-PPP [extracellular] | several | - | - | -
(reversible) | hydroxide [cytosol] + THF [extracellular] → hydroxide [extracellular] + THF [cytosol] | several | - | - | -
(reversible) | hydroxide [extracellular] + thiamin-P [cytosol] → hydroxide [cytosol] + thiamin-P [extracellular] | several | - | - | -
HMR_6534 | chloride [extracellular] + 2 HCO3- [cytosol] → chloride [cytosol] + 2 HCO3- [extracellular] | several | - | - | -
HMR_8671 | chloride [extracellular] + 2 iodide [cytosol] → chloride [cytosol] + 2 iodide [extracellular] | several | - | - | -
HMR 6989 | iodide [extracellular] + Na+ [extracellular] → iodide [cytosol] + Na+ [cytosol] | several | - | - | -
HMR_7739 | iodide [cytosol] → iodide [extracellular] | several | - | - | -
HMR_8924 | iodide [extracellular] + 2 Na+ [extracellular] → iodide [cytosol] + 2 Na+ [cytosol] | several | - | - | -
HMR_9601 | beta-alanine [extracellular] + chloride [extracellular] + 2 Na+ [extracellular] → beta-alanine [cytosol] + chloride [cytosol] + 2 Na+ [cytosol] | several | - | - | -
HMR_7736 | ATP [cytosol] + 3 beta-alanine [cytosol] + H2O [cytosol] → ADP [cytosol] + 3 beta-alanine [extracellular] + Pi [cytosol] | several | - | - | -
HMR_4952 | beta-alanine [extracellular] → beta-alanine [cytosol] | several | - | - | -
HMR 9602 | beta-alanine [extracellular] + 2 chloride [extracellular] + 3 Na+ [extracellular] → beta-alanine [cytosol] + 2 chloride [cytosol] + 3 Na+ [cytosol] | several | - | - | -
HMR 9603 | betaine [extracellular] + 2 chloride [extracellular] + 3 Na+ [extracellular] → betaine [cytosol] + 2 chloride [cytosol] + 3 Na+ [cytosol] | several | - | - | -
HMR 9604 | 4-aminobutyrate [extracellular] + 2 chloride [extracellular] + 3 Na+ [extracellular] → 4-aminobutyrate [cytosol] + 2 chloride [cytosol] + 3 Na+ [cytosol] | several | - | - | -
HMR_7738 | 3 4-aminobutyrate [cytosol] + ATP [cytosol] + H2O [cytosol] → 3 4-aminobutyrate [extracellular] + ADP [cytosol] + Pi [cytosol] | several | - | - | -
HMR_4691 | 4-aminobutyrate [extracellular] + 2 Na+ [extracellular] → 4-aminobutyrate [cytosol] + 2 Na+ [cytosol] | several | - | - | -
HMR_8354 | 4-aminobutyrate [extracellular] + H+ [extracellular] → 4-aminobutyrate [cytosol] + H+ [cytosol] | several | - | - | -
HMR 9613 | 4-aminobutyrate [extracellular] + chloride [extracellular] + 2 Na+ [extracellular] → 4-aminobutyrate [cytosol] + chloride [cytosol] + 2 Na+ [cytosol] | several | - | - | -
HMR 9620 | chloride [extracellular] + choline [extracellular] + Na+ [extracellular] → chloride [cytosol] + choline [cytosol] + Na+ [cytosol] | several | - | - | -
HMR_4954 | choline [cytosol] → choline [extracellular] | several | - | - | -
HMR_7734 | choline [extracellular] + Na+ [extracellular] → choline [cytosol] + Na+ [cytosol] | several | - | - | -
(reversible) | choline [extracellular] → choline [cytosol] | several | - | - | -
HMR_7651 | estradiol-17beta 3-glucuronide [extracellular] + HCO3- [cytosol] → estradiol-17beta 3-glucuronide [cytosol] + HCO3- [extracellular] | several | - | - | -
HMR_7650 | ATP [cytosol] + estradiol-17beta 3-glucuronide [cytosol] + H2O [cytosol] → ADP [cytosol] + estradiol-17beta 3-glucuronide [extracellular] + Pi [cytosol] | several | - | - | -
HMR_8076 | 2 HCO3- [cytosol] + Na+ [cytosol] → 2 HCO3- [extracellular] + Na+ [extracellular] | several | - | - | -
HMR_8077 | 3 HCO3- [cytosol] + Na+ [cytosol] → 3 HCO3- [extracellular] + Na+ [extracellular] | several | - | - | -
HMR_8551 | HCO3- [cytosol] + leukotriene C4 [extracellular] → HCO3- [extracellular] + leukotriene C4 [cytosol] | several | - | - | -
HMR_1082 | leukotriene C4 [cytosol] → leukotriene C4 [extracellular] | several | - | - | -
HMR_8635 | bilirubin [extracellular] + HCO3- [cytosol] → bilirubin [cytosol] + HCO3- [extracellular] | several | - | - | -
HMR_8659 | cholate [extracellular] + HCO3- [cytosol] → cholate [cytosol] + HCO3- [extracellular] | several | - | - | -
HMR_1849 | 2 ATP [cytosol] + cholate [cytosol] + 2 H2O [cytosol] → 2 ADP [cytosol] + cholate [extracellular] + 2 Pi [cytosol] | several | - | - | -
HMR_8660 | cholate [extracellular] + 2 Na+ [extracellular] → cholate [cytosol] + 2 Na+ [cytosol] | several | - | - | -
HMR_8658 | ATP [cytosol] + cholate [cytosol] + H2O [cytosol] → ADP [cytosol] + cholate [extracellular] + Pi [cytosol] | several | - | - | -
HMR_8847 | dehydroepiandrosterone sulfate [extracellular] + HCO3- [cytosol] → dehydroepiandrosterone sulfate [cytosol] + HCO3- [extracellular] | several | - | - | -
HMR_8879 | glycocholate [extracellular] + HCO3- [cytosol] → glycocholate [cytosol] + HCO3- [extracellular] | several | - | - | -
HMR_1851 | 2 ATP [cytosol] + glycocholate [cytosol] + 2 H2O [cytosol] → 2 ADP [cytosol] + glycocholate [extracellular] + 2 Pi [cytosol] | several | - | - | -
(reversible) | glycocholate [extracellular] + lepidimoide [extracellular] → glycocholate [cytosol] + lepidimoide [cytosol] | several | - | - | -
HMR_1852 | glycocholate [cytosol] + lepidimoide [cytosol] → glycocholate [extracellular] + lepidimoide [extracellular] | several | - | - | -
(reversible) | glycochenodeoxycholate [extracellular] + lepidimoide [extracellular] → glycochenodeoxycholate [cytosol] + lepidimoide [cytosol] | several | - | - | -
HMR_1858 | 2 ATP [cytosol] + glycochenodeoxycholate [cytosol] + 2 H2O [cytosol] → 2 ADP [cytosol] + glycochenodeoxycholate [extracellular] + 2 Pi [cytosol] | several | - | - | -
HMR_1859 | glycochenodeoxycholate [cytosol] + lepidimoide [cytosol] → glycochenodeoxycholate [extracellular] + lepidimoide [extracellular] | several | - | - | -
HMR_8932 | HCO3- [cytosol] + prostaglandin D2 [extracellular] → HCO3- [extracellular] + prostaglandin D2 [cytosol] | several | - | - | -
HMR_8933 | HCO3- [cytosol] + prostaglandin E1 [extracellular] → HCO3- [extracellular] + prostaglandin E1 [cytosol] | several | - | - | -
HMR_8934 | ATP [cytosol] + H2O [cytosol] + prostaglandin E1 [cytosol] → ADP [cytosol] + Pi [cytosol] + prostaglandin E1 [extracellular] | several | - | - | -
HMR_6268 | prostaglandin E1 [extracellular] → prostaglandin E1 [cytosol] | several | - | - | -
HMR_6247 | prostaglandin F2alpha [extracellular] → prostaglandin F2alpha [cytosol] | several | - | - | -
(reversible) | prostaglandin E3 [extracellular] → prostaglandin E3 [cytosol] | several | - | - | -
HMR_6269 | prostaglandin E3 [cytosol] → prostaglandin E3 [extracellular] | several | - | - | -
(reversible) | prostaglandin D3 [extracellular] → prostaglandin D3 [cytosol] | several | - | - | -
HMR_6267 | prostaglandin D3 [cytosol] → prostaglandin D3 [extracellular] | several | - | - | -
HMR_6266 | prostaglandin D2 [extracellular] → prostaglandin D2 [cytosol] | several | - | - | -
(reversible) | prostaglandin D1 [extracellular] → prostaglandin D1 [cytosol] | several | - | - | -
HMR_6265 | prostaglandin D1 [cytosol] → prostaglandin D1 [extracellular] | several | - | - | -
HMR_6264 | prostaglandin C2 [cytosol] → prostaglandin C2 [extracellular] | several | - | - | -
(reversible) | prostaglandin C2 [extracellular] → prostaglandin C2 [cytosol] | several | - | - | -
HMR_6263 | prostaglandin C1 [cytosol] → prostaglandin C1 [extracellular] | several | - | - | -
(reversible) | prostaglandin C1 [extracellular] → prostaglandin C1 [cytosol] | several | - | - | -
HMR_6262 | prostaglandin B2 [cytosol] → prostaglandin B2 [extracellular] | several | - | - | -
(reversible) | prostaglandin B2 [extracellular] → prostaglandin B2 [cytosol] | several | - | - | -
HMR_6261 | prostaglandin B1 [cytosol] → prostaglandin B1 [extracellular] | several | - | - | -
(reversible) | prostaglandin B1 [extracellular] → prostaglandin B1 [cytosol] | several | - | - | -
HMR_6260 | prostaglandin A2 [cytosol] → prostaglandin A2 [extracellular] | several | - | - | -
(reversible) | prostaglandin A2 [extracellular] → prostaglandin A2 [cytosol] | several | - | - | -
HMR_6259 | prostaglandin A1 [cytosol] → prostaglandin A1 [extracellular] | several | - | - | -
(reversible) | prostaglandin A1 [extracellular] → prostaglandin A1 [cytosol] | several | - | - | -
HMR_6256 | leukotriene F4 [cytosol] → leukotriene F4 [extracellular] | several | - | - | -
(reversible) | leukotriene F4 [extracellular] → leukotriene F4 [cytosol] | several | - | - | -
HMR_6255 | leukotriene B4 [cytosol] → leukotriene B4 [extracellular] | several | - | - | -
(reversible) | leukotriene B4 [extracellular] → leukotriene B4 [cytosol] | several | - | - | -
HMR_6254 | leukotriene A4 [cytosol] → leukotriene A4 [extracellular] | several | - | - | -
(reversible) | leukotriene A4 [extracellular] → leukotriene A4 [cytosol] | several | - | - | -
HMR_6251 | LTD4 [cytosol] → LTD4 [extracellular] | several | - | - | -
(reversible) | LTD4 [extracellular] → LTD4 [cytosol] | several | - | - | -
HMR_6243 | serotonin [cytosol] → serotonin [extracellular] | several | - | - | -
HMR_6244 | 2 K+ [cytosol] + 2 Na+ [extracellular] + serotonin [extracellular] → 2 K+ [extracellular] + 2 Na+ [cytosol] + serotonin [cytosol] | several | - | - | -
HMR 9612 | Na+ [extracellular] + serotonin [extracellular] → Na+ [cytosol] + serotonin [cytosol] | several | - | - | -
(reversible) | serotonin [extracellular] → serotonin [cytosol] | several | - | - | -
HMR_6241 | noradrenaline [cytosol] → noradrenaline [extracellular] | several | - | - | -
HMR_6242 | 2 Na+ [extracellular] + noradrenaline [extracellular] → 2 Na+ [cytosol] + noradrenaline [cytosol] | several | - | - | -
HMR_7637 | 2 ATP [cytosol] + 2 H2O [cytosol] + 3 noradrenaline [cytosol] → 2 ADP [cytosol] + 3 noradrenaline [extracellular] + 2 Pi [cytosol] | several | - | - | -
HMR 9615 | Na+ [extracellular] + noradrenaline [extracellular] → Na+ [cytosol] + noradrenaline [cytosol] | several | - | - | -
(reversible) | noradrenaline [extracellular] → noradrenaline [cytosol] | several | - | - | -
HMR_1086 | leukotriene E4 [cytosol] → leukotriene E4 [extracellular] | several | - | - | -
(reversible) | leukotriene E4 [extracellular] → leukotriene E4 [cytosol] | several | - | - | -
HMR_6249 | dehydroepiandrosterone sulfate [extracellular] → dehydroepiandrosterone sulfate [cytosol] | several | - | - | -
HMR_6248 | estrone 3-sulfate [extracellular] → estrone 3-sulfate [cytosol] | several | - | - | -
HMR_7946 | estrone 3-sulfate [extracellular] + 2 Na+ [extracellular] → estrone 3-sulfate [cytosol] + 2 Na+ [cytosol] | several | - | - | -
(reversible) | bilirubin-bisglucuronoside [extracellular] → bilirubin-bisglucuronoside [cytosol] | several | - | - | -
HMR_1860 | 2 ATP [cytosol] + 2 H2O [cytosol] + taurochenodeoxycholate [cytosol] → 2 ADP [cytosol] + 2 Pi [cytosol] + taurochenodeoxycholate [extracellular] | several | - | - | -
HMR_1861 | 2 ATP [peroxisome] + 2 H2O [peroxisome] + taurochenodeoxycholate [peroxisome] → 2 ADP [peroxisome] + 2 Pi [peroxisome] + taurochenodeoxycholate [extracellular] | several | - | - | -
HMR_1895 | ATP [endoplasmic reticulum] + bilirubin-bisglucuronoside [endoplasmic reticulum] + H2O [endoplasmic reticulum] → ADP [endoplasmic reticulum] + bilirubin-bisglucuronoside [extracellular] + Pi [endoplasmic reticulum] | several | - | - | -
HMR 1897 | ATP [endoplasmic reticulum] + bilirubin-monoglucuronoside [endoplasmic reticulum] + H2O [endoplasmic reticulum] → ADP [endoplasmic reticulum] + bilirubin-monoglucuronoside [extracellular] + Pi [endoplasmic reticulum] | several | - | - | -
HMR_9580 | Ca2+ [cytosol] + 4 Li+ [extracellular] → Ca2+ [extracellular] + 4 Li+ [cytosol] | several | - | - | -
HMR_9585 | H+ [cytosol] + quinidine [extracellular] → H+ [extracellular] + quinidine [cytosol] | several | - | - | -
HMR_9586 | Mg2+ [extracellular] → Mg2+ [cytosol] | several | - | - | -
HMR_9587 | Cu2+ [extracellular] → Cu2+ [cytosol] | several | - | - | -
HMR_0004 | 1-acylglycerol-chylomicron pool [extracellular] → 1-acylglycerol-chylomicron pool [cytosol] | several | - | - | -
HMR_0009 | 1-acylglycerol-VLDL pool [extracellular] → 1-acylglycerol-VLDL pool [cytosol] | several | - | - | -
HMR 0015 | NEFA blood pool in → 0.0048 (10Z)-heptadecenoic acid + 0.0016 (11Z,14Z)-eicosadienoic acid + 0.0016 (11Z,14Z,17Z)-eicosatrienoic acid + 0.0001 (13Z)-eicosenoic acid + 0.0001 (13Z)-octadecenoic acid + 0.0001 (13Z,16Z)-docosadienoic acid + 0.0001 (4Z,7Z,10Z,13Z,16Z)-DPA + 0.0001 (6Z,9Z)-octadecadienoic acid + 0.0001 (6Z,9Z,12Z,15Z,18Z)-TPA + 0.0001 (6Z,9Z,12Z,15Z,18Z,21Z)-THA + 0.0001 (7Z)-octadecenoic acid + 0.0001 (7Z)-tetradecenoic acid + 0.0001 (9E)-tetradecenoic acid + 0.0001 (9Z,12Z,15Z,18Z)-TTA + 0.0001 (9Z,12Z,15Z,18Z,21Z)-TPA + 0.0001 10,13,16,19-docosatetraenoic acid + 0.0001 10,13,16-docosatriynoic acid + 0.0001 12,15,18,21-tetracosatetraenoic acid + 0.0001 13,16,19-docosatrienoic acid + 0.0001 7-palmitoleic acid + 0.0001 8,11-eicosadienoic acid + 0.0001 9-eicosenoic acid + 0.0001 9-heptadecylenic acid + 0.0017 adrenic acid + 0.0137 arachidonate + 0.0007 behenic acid + 0.0005 cerotic acid + 0.0001 cis-cetoleic acid + 0.0002 cis-erucic acid + 0.0001 cis-gondoic acid + 0.0001 cis-vaccenic acid + 0.0046 DHA + 0.0025 dihomo-gamma-linolenate + 0.0019 DPA + 0.0011 eicosanoate + 0.0001 elaidate + 0.002 EPA + 0.0048 gamma-linolenate + 0.0001 henicosanoic acid + 0.0034 lauric acid + 0.0012 lignocerate + 0.071 linoleate + 0.0005 linolenate + 0.0056 margaric acid + 0.0005 mead acid + 0.0283 myristic acid + 0.0003 nervonic acid + 0.0001 nonadecylic acid + 0.3746 oleate + 0.0001 omega-3-arachidonic acid + 0.2949 palmitate + 0.0686 palmitolate + 0.003 pentadecylic acid + 0.0001 physeteric acid + 0.1031 stearate + 0.0001 stearidonic acid + 0.0002 tricosanoic acid + 0.0001 tridecylic acid + 0.0001 ximenic acid | extracellular | - | - | -
HMR 0017 | SMCFA-blood-pool → 0.125 butyrate + 0.125 decanoic acid + 0.125 heptylic acid + 0.125 hexanoic acid + 0.125 nonanoic acid + 0.125 octanoic acid + 0.125 undecylic acid + 0.125 valeric acid | extracellular | - | - | -
HMR 0019 | cholesterol-ester pool [extracellular] → cholesterol-ester pool [lysosome] | several | - | - | -
HMR 0194 | ATP [cytosol] + H2O [cytosol] + tridecylic acid [cytosol] → ADP [cytosol] + Pi [cytosol] + tridecylic acid [extracellular] | several | - | - | -
HMR_0198 | ATP [cytosol] + H2O [cytosol] + myristic acid [cytosol] → ADP [cytosol] + myristic acid [extracellular] + Pi [cytosol] | several | - | - | -
HMR_0202 | (9E)-tetradecenoic acid [cytosol] + ATP [cytosol] + H2O [cytosol] → (9E)-tetradecenoic acid [extracellular] + ADP [cytosol] + Pi [cytosol] | several | - | - | -
HMR 0207 | (7Z)-tetradecenoic acid [cytosol] + ATP [cytosol] + H2O [cytosol] → (7Z)-tetradecenoic acid [extracellular] + ADP [cytosol] + Pi [cytosol] | several | - | - | -
HMR 0211 | ATP [cytosol] + H2O [cytosol] + physeteric acid [cytosol] → ADP [cytosol] + physeteric acid [extracellular] + Pi [cytosol] | several | - | - | -
HMR 0215 | ATP [cytosol] + H2O [cytosol] + pentadecylic acid [cytosol] → ADP [cytosol] + pentadecylic acid [extracellular] + Pi [cytosol] | several | - | - | -
HMR_0224 | ATP [cytosol] + H2O [cytosol] + palmitate [cytosol] → ADP [cytosol] + palmitate [extracellular] + Pi [cytosol] | several | - | - | -
HMR_0231 | ATP [cytosol] + H2O [cytosol] + palmitolate [cytosol] → ADP [cytosol] + palmitolate [extracellular] + Pi [cytosol] | several | - | - | -
HMR 0235 | 7-palmitoleic acid [cytosol] + ATP [cytosol] + H2O [cytosol] → 7-palmitoleic acid [extracellular] + ADP [cytosol] + Pi [cytosol] | several | - | - | -
HMR 0239 | ATP [cytosol] + H2O [cytosol] + margaric acid [cytosol] → ADP [cytosol] + margaric acid [extracellular] + Pi [cytosol] | several | - | - | -
HMR 0243 | (10Z)-heptadecenoic acid [cytosol] + ATP [cytosol] + H2O [cytosol] → (10Z)-heptadecenoic acid [extracellular] + ADP [cytosol] + Pi [cytosol] | several | - | - | -
HMR 0247 | 9-heptadecylenic acid [cytosol] + ATP [cytosol] + H2O [cytosol] → 9-heptadecylenic acid [extracellular] + ADP [cytosol] + Pi [cytosol] | several | - | - | -
HMR 0253 | ATP [cytosol] + H2O [cytosol] + stearate [cytosol] → ADP [cytosol] + Pi [cytosol] + stearate [extracellular] | several | - | - | -
HMR 0257 | (13Z)-octadecenoic acid [cytosol] + ATP [cytosol] + H2O [cytosol] → (13Z)-octadecenoic acid [extracellular] + ADP [cytosol] + Pi [cytosol] | several | - | - | -
HMR 0261 | ATP [cytosol] + cis-vaccenic acid [cytosol] + H2O [cytosol] → ADP [cytosol] + cis-vaccenic acid [extracellular] + Pi [cytosol] | several | - | - | -
HMR_0265 | ATP [cytosol] + H2O [cytosol] + oleate [cytosol] → ADP [cytosol] + oleate [extracellular] + Pi [cytosol] | several | - | - | -
HMR_0269 | ATP [cytosol] + elaidate [cytosol] + H2O [cytosol] → ADP [cytosol] + elaidate [extracellular] + Pi [cytosol] | several | - | - | -
HMR 0273 | (7Z)-octadecenoic acid [cytosol] + ATP [cytosol] + H2O [cytosol] → (7Z)-octadecenoic acid [extracellular] + ADP [cytosol] + Pi [cytosol] | several | - | - | -
HMR 0277 | (6Z,9Z)-octadecadienoic acid [cytosol] + ATP [cytosol] + H2O [cytosol] → (6Z,9Z)-octadecadienoic acid [extracellular] + ADP [cytosol] + Pi [cytosol] | several | - | - | -
HMR 0281 | ATP [cytosol] + H2O [cytosol] + nonadecylic acid [cytosol] → ADP [cytosol] + nonadecylic acid [extracellular] + Pi [cytosol] | several | - | - | -
HMR 0287 | ATP [cytosol] + eicosanoate [cytosol] + H2O [cytosol] → ADP [cytosol] + eicosanoate [extracellular] + Pi [cytosol] | several | - | - | -
HMR 0291 | (13Z)-eicosenoic acid [cytosol] + ATP [cytosol] + H2O [cytosol] → (13Z)-eicosenoic acid [extracellular] + ADP [cytosol] + Pi [cytosol] | several | - | - | -
HMR_0295 | ATP [cytosol] + cis-gondoic acid [cytosol] + H2O [cytosol] → ADP [cytosol] + cis-gondoic acid [extracellular] + Pi [cytosol] | several | - | - | -
HMR 0299 | 9-eicosenoic acid [cytosol] + ATP [cytosol] + H2O [cytosol] → 9-eicosenoic acid [extracellular] + ADP [cytosol] + Pi [cytosol] | several | - | - | -
HMR 0303 | 8,11-eicosadienoic acid [cytosol] + ATP [cytosol] + H2O [cytosol] → 8,11-eicosadienoic acid [extracellular] + ADP [cytosol] + Pi [cytosol] | several | - | - | -
HMR 0307 | ATP [cytosol] + H2O [cytosol] + mead acid [cytosol] → ADP [cytosol] + mead acid [extracellular] + Pi [cytosol] | several | - | - | -
HMR 0311 | ATP [cytosol] + H2O [cytosol] + henicosanoic acid [cytosol] → ADP [cytosol] + henicosanoic acid [extracellular] + Pi [cytosol] | several | - | - | -
HMR 0317 | ATP [cytosol] + behenic acid [cytosol] + H2O [cytosol] → ADP [cytosol] + behenic acid [extracellular] + Pi [cytosol] | several | - | - | -
HMR 0321 | ATP [cytosol] + cis-erucic acid [cytosol] + H2O [cytosol] → ADP [cytosol] + cis-erucic acid [extracellular] + Pi [cytosol] | several | - | - | -
HMR 0325 | ATP [cytosol] + cis-cetoleic acid [cytosol] + H2O [cytosol] → ADP [cytosol] + cis-cetoleic acid [extracellular] + Pi [cytosol] | several | - | - | -
HMR 0329 | ATP [cytosol] + H2O [cytosol] + tricosanoic acid [cytosol] → ADP [cytosol] + Pi [cytosol] + tricosanoic acid [extracellular] | several | - | - | -
HMR_0335 | ATP [cytosol] + H2O [cytosol] + lignocerate [cytosol] → ADP [cytosol] + lignocerate [extracellular] + Pi [cytosol] | several | - | - | -
HMR_0339 | ATP [cytosol] + H2O [cytosol] + nervonic acid [cytosol] → ADP [cytosol] + nervonic acid [extracellular] + Pi [cytosol] | several | - | - | -
HMR 0343 | ATP [cytosol] + cerotic acid [cytosol] + H2O [cytosol] → ADP [cytosol] + cerotic acid [extracellular] + Pi [cytosol] | several | - | - | -
HMR 0347 | ATP [cytosol] + H2O [cytosol] + ximenic acid [cytosol] → ADP [cytosol] + Pi [cytosol] + ximenic acid [extracellular] | several | - | - | -
HMR_0351 | ATP [cytosol] + H2O [cytosol] + linolenate [cytosol] → ADP [cytosol] + linolenate [extracellular] + Pi [cytosol] | several | - | - | -
HMR_0355 | ATP [cytosol] + H2O [cytosol] + stearidonic acid [cytosol] → ADP [cytosol] + Pi [cytosol] + stearidonic acid [extracellular] | several | - | - | -
HMR 0359 | ATP [cytosol] + H2O [cytosol] + omega-3-arachidonic acid [cytosol] → ADP [cytosol] + omega-3-arachidonic acid [extracellular] + Pi [cytosol] | several | - | - | -
HMR 0363 | ATP [cytosol] + EPA [cytosol] + H2O [cytosol] → ADP [cytosol] + EPA [extracellular] + Pi [cytosol] | several | - | - | -
HMR 0367 | ATP [cytosol] + DPA [cytosol] + H2O [cytosol] → ADP [cytosol] + DPA [extracellular] + Pi [cytosol] | several | - | - | -
HMR 0371 | (9Z,12Z,15Z,18Z,21Z)-TPA [cytosol] + ATP [cytosol] + H2O [cytosol] → (9Z,12Z,15Z,18Z,21Z)-TPA [extracellular] + ADP [cytosol] + Pi [cytosol] | several | - | - | -
HMR 0375 | (6Z,9Z,12Z,15Z,18Z,21Z)-THA [cytosol] + ATP [cytosol] + H2O [cytosol] → (6Z,9Z,12Z,15Z,18Z,21Z)-THA [extracellular] + ADP [cytosol] + Pi [cytosol] | several | - | - | -
HMR_0379 | ATP [cytosol] + DHA [cytosol] + H2O [cytosol] → ADP [cytosol] + DHA [extracellular] + Pi [cytosol] | several | - | - | -
HMR 0383 | (11Z,14Z,17Z)-eicosatrienoic acid [cytosol] + ATP [cytosol] + H2O [cytosol] → (11Z,14Z,17Z)-eicosatrienoic acid [extracellular] + ADP [cytosol] + Pi [cytosol] | several | - | - | -
HMR 0387 | 13,16,19-docosatrienoic acid [cytosol] + ATP [cytosol] + H2O [cytosol] → 13,16,19-docosatrienoic acid [extracellular] + ADP [cytosol] + Pi [cytosol] | several | - | - | -
HMR 0391 | 10,13,16,19-docosatetraenoic acid [cytosol] + ATP [cytosol] + H2O [cytosol] → 10,13,16,19-docosatetraenoic acid [extracellular] + ADP [cytosol] + Pi [cytosol] | several | - | - | -
HMR 0395 | 12,15,18,21-tetracosatetraenoic acid [cytosol] + ATP [cytosol] + H2O [cytosol] → 12,15,18,21-tetracosatetraenoic acid [extracellular] + ADP [cytosol] + Pi [cytosol] | several | - | - | -
HMR_0399 | ATP [cytosol] + H2O [cytosol] + linoleate [cytosol] → ADP [cytosol] + linoleate [extracellular] + Pi [cytosol] | several | - | - | -
HMR_0403 | ATP [cytosol] + gamma-linolenate [cytosol] + H2O [cytosol] → ADP [cytosol] + gamma-linolenate [extracellular] + Pi [cytosol] | several | - | - | -
HMR_0407 | ATP [cytosol] + dihomo-gamma-linolenate [cytosol] + H2O [cytosol] → ADP [cytosol] + dihomo-gamma-linolenate [extracellular] + Pi [cytosol] | several | - | - | -
HMR 0415 | adrenic acid [cytosol] + ATP [cytosol] + H2O [cytosol] → ADP [cytosol] + adrenic acid [extracellular] + Pi [cytosol] | several | - | - | -
HMR 0419 | (9Z,12Z,15Z,18Z)-TTA [cytosol] + ATP [cytosol] + H2O [cytosol] → (9Z,12Z,15Z,18Z)-TTA [extracellular] + ADP [cytosol] + Pi [cytosol] | several | - | - | -
HMR 0423 | (6Z,9Z,12Z,15Z,18Z)-TPA [cytosol] + ATP [cytosol] + H2O [cytosol] → (6Z,9Z,12Z,15Z,18Z)-TPA [extracellular] + ADP [cytosol] + Pi [cytosol] | several | - | - | -
HMR 0427 | (4Z,7Z,10Z,13Z,16Z)-DPA [cytosol] + ATP [cytosol] + H2O [cytosol] → (4Z,7Z,10Z,13Z,16Z)-DPA [extracellular] + ADP [cytosol] + Pi [cytosol] | several | - | - | -